One subsystem of SRR9222124.asm1 (Gibbons-Lab/2021_microbiome_course_data), a genome-scale metabolic model of an organism or community that the file does not name: 4 reactions and 1 gene.
The model file names no subsystems; reactions are grouped by the subsystem or pathway that their identifiers have in BiGG, VMH, KEGG or MetaCyc, so a group may be only a fragment of its pathway.

1. Alpha-glucuronidase, de-branching xylan
   H2O + Xylan (4 backbone units, 1 glcur side chain) <-> D-Glucuronate + Xylotetraose  (cytosol)

2. Exo-xylosidase
   3 H2O + Xylotetraose <-> 4 D-Xylose  (cytosol)
   Genes: k79_89_146

3. Exo-xylosidase
   2 H2O + Xylotriose <-> 3 D-Xylose  (cytosol)
   Genes: k79_89_146

4. Exo-xylosidase
   H2O + Xylobiose <-> 2 D-Xylose  (cytosol)
   Genes: k79_89_146

Subsystem: Xylan Metabolism